Reactions with no subsystem in Aphanizomenon flos-aquae (part 1 of 2)
Subsystem of 1176.0 (lanl/friendlyNets), a genome-scale metabolic model of Aphanizomenon flos-aquae. It holds 263 reactions and 237 genes.

reaction | equation | compartment | EC | gene rule | PMID
quinone reductase | NADPH + Ubiquinone-8 + H+ => NADP + Ubiquinol-8 | cytosol | 1.6.5.2, 1.6.99.6 | MBD2279475.1 or MBD2280263.1 | -
FACOAL160(ISO) | fa6 + ATP + CoA => AMP + fa6coa + PPi | cytosol | 6.2.1.3 | MBD2280227.1 or MBD2279730.1 or MBD2281511.1 | -
[Acyl-carrier-protein] acetyltransferase | Myristoyl-ACP + CoA <=> Myristoyl-CoA + ACP | cytosol | - | MBD2279109.1 | -
stearyl-ACP:[acyl-carrier-protein] transferase | Octodecanoyl-ACP + CoA + H+ <=> strcoa + ACP | cytosol | 2.3.1.3 | MBD2279109.1 | -
acyl-[acyl-carrier-protein] synthetase  (n-C16:1) | ATP + ACP + hexadecenoate => Hexadecenoyl-ACP + PPi + AMP + 2 H+ | cytosol | 6.2.1.20 | MBD2276770.1 or MBD2280527.1 | -
laurate-[acyl-carrier-protein] ligase | ATP + ddca + ACP => PPi + AMP + H+ + Dodecanoyl-ACP | cytosol | 6.2.1.20 | MBD2276770.1 or MBD2280527.1 | -
glycerol-3-phosphate acyltransferase (C12:0) | Glycerol-3-phosphate + Dodecanoyl-ACP => ACP + 1-dodecanoyl-sn-glycerol 3-phosphate | cytosol | 2.3.1.15 | MBD2276770.1 or MBD2280527.1 | -
acyl-[acyl-carrier-protein] synthetase  (n-C14:1) | ATP + ACP + tetradecenoate => PPi + AMP + 2 H+ + Tetradecenoyl-ACP | cytosol | 6.2.1.20 | MBD2276770.1 or MBD2280527.1 | -
glycerol-3-phosphate acyltransferase (C14:1) | Tetradecenoyl-ACP + 2 H+ + Glycerol-3-phosphate => ACP + 1-tetradec-7-enoyl-sn-glycerol 3-phosphate | cytosol | 2.3.1.15 | MBD2276770.1 or MBD2280527.1 | -
biomass | 0.00280616 Siroheme + 0.0311453 phosphatidylethanolamine dioctadecanoyl + 0.0311453 Phosphatidylglycerol dioctadecanoyl + 0.0250106 core oligosaccharide lipid A + 0.0311453 Stearoylcardiolipin (B. subtilis) + 0.00280616 Calomide + 0.00280616 Tetrahydrofolate + 0.00280616 Ubiquinone-8 + 0.00280616 Heme + 0.00280616 Fe2+ + 0.0250106 Peptidoglycan polymer (n subunits) + 0.00280616 Menaquinone 8 + 0.00280616 Riboflavin + 0.00280616 NAD + 40.1102 ATP + 0.219088 L-Glutamate + 0.0908319 UTP + 0.00280616 FMN + 0.00280616 Spermidine + 0.00280616 CoA + 0.00280616 Sulfate + 0.427934 L-Alanine + DNA replication + 0.00280616 Mn2+ + 0.00280616 Zn2+ + 0.211073 L-Threonine + 0.00280616 10-Formyltetrahydrofolate + 0.00280616 Pyridoxal phosphate + 0.00280616 BIOT + 0.00280616 ACP + 0.246697 L-Arginine + 0.00280616 S-Adenosyl-L-methionine + 0.0157642 TTP + Protein biosynthesis + 0.135407 GTP + 0.375389 L-Leucine + 0.00280616 GSH + 0.00280616 Co2+ + 0.00280616 Cu2+ + 0.200831 L-Aspartate + 0.184355 L-Proline + 0.0841036 CTP + 0.00280616 2-Demethylmenaquinone 8 + 0.241799 L-Isoleucine + 0.219088 L-Glutamine + 0.00280616 NADP + 0.00280616 5-Methyltetrahydrofolate + 0.00280616 Ca2+ + 0.50987 Glycine + 0.154519 L-Phenylalanine + RNA transcription + 0.00280616 Putrescine + 0.0162769 dCTP + 0.200831 L-Asparagine + 0.127801 L-Methionine + 0.00280616 UDP-N-acetylglucosamine + 0.0157642 dATP + 0.00280616 Cl- + 0.352233 L-Valine + 0.0250106 Bactoprenyl diphosphate + 0.120677 L-Tyrosine + 0.0472019 L-Tryptophan + 0.0162769 dGTP + 0.00280616 fe3 + 0.0761465 L-Cysteine + 0.00280616 TPP + 0.0792636 L-Histidine + 35.5403 H2O + 0.00280616 FAD + 0.179456 L-Serine + 0.00280616 K+ + 0.285438 L-Lysine + 0.00280616 Mg => 0.00280616 apo-ACP + Biomass + 40 ADP + 40 H+ + 0.4846 PPi + 39.9972 Phosphate + 0.00280616 Dimethylbenzimidazole + 0.0250106 Peptidoglycan polymer (n-1 subunits) + 0.00280616 Cobinamide | cytosol | - | - | -
Teichoic acid (glucose substituted) export | Prenol-45n teichoic acid-glucose substituted + Peptidoglycan polymer (n-1 subunits) <=> glycerol teichoic acid (n=45), linked, glucose substituted + H+ + Undecaprenylphosphate | cytosol | 3.6.3.40 | MBD2280133.1 | -
Teichoic acid (unsubstituted) export | Prenol-45n teichoic acid + Peptidoglycan polymer (n-1 subunits) <=> glycerol teichoic acid (n=45), linked, unsubstituted + H+ + Undecaprenylphosphate | cytosol | 3.6.3.40 | MBD2280133.1 | -
Teichoic acid (D-alanine substituted) export | Prenol-45n teichoic acid-alanine substituted + Peptidoglycan polymer (n-1 subunits) <=> glycerol teichoic acid (n=45), linked, D-ala substituted + H+ + Undecaprenylphosphate | cytosol | 3.6.3.40 | MBD2280133.1 | -
Peptidoglycan subunit synthesis | Undecaprenyl-diphospho-N-acetylmuramoyl--N-acetylglucosamine-L-ala-D-glu-meso-2-6-diaminopimeloyl-D-ala-D-ala + Peptidoglycan polymer (n-1 subunits) <=> Peptidoglycan polymer (n subunits) + Bactoprenyl diphosphate | cytosol | - | MBD2280550.1 or MBD2280179.1 or MBD2278004.1 or MBD2277775.1 or MBD2281207.1 | -
O16 antigen polymerase (periplasm) | (O16 antigen)x2 undecaprenyl diphosphate + O16 antigen undecaprenyl diphosphate <=> Bactoprenyl diphosphate + (O16 antigen)x3 undecaprenyl diphosphate | cytosol | - | MBD2279432.1 | -
O16 antigen polymerase (periplasm) | 2 O16 antigen undecaprenyl diphosphate <=> Bactoprenyl diphosphate + (O16 antigen)x2 undecaprenyl diphosphate | cytosol | - | MBD2279432.1 | -
Lysophospholipase L1 (2-acylglycerophosphotidate, n-C14:1) (periplasm) | 1-tetradec-7-enoyl-sn-glycerol 3-phosphate + H2O => tetradecenoate + 2 H+ + Glycerol-3-phosphate | cytosol | 3.1.1.5 | MBD2278949.1 | -
isopentadecanoyl-CDPdiacylglycerol:sn-glycerol-3-phosphate 3-phosphatidyltransferase | Glycerol-3-phosphate + CDP-1,2-diisopentadecanoylglycerol <=> Diisopentadecanoylphosphatidylglycerophosphate + CMP | cytosol | 2.7.8.5 | MBD2277525.1 | -
Lysophospholipase L2 (2-acylglycerophosphotidate, n-C12:0) | 2-dodecanoyl-sn-glycerol 3-phosphate + H2O <=> ddca + 2 H+ + Glycerol-3-phosphate | cytosol | 3.1.1.5 | MBD2278949.1 | -
Lysophospholipase L1 (2-acylglycerophosphotidate, n-C12:0) (periplasm) | 1-dodecanoyl-sn-glycerol 3-phosphate + H2O <=> H+ + Glycerol-3-phosphate + ddca | cytosol | 3.1.1.5 | MBD2278949.1 | -
Lysophospholipase L2 (2-acylglycerophosphotidate, n-C18:1) | 2-octadec-11-enoyl-sn-glycerol 3-phosphate + H2O <=> octadecenoate + 2 H+ + Glycerol-3-phosphate | cytosol | 3.1.1.5 | MBD2278949.1 | -
Lysophospholipase L1 (2-acylglycerophosphotidate, n-C18:1) (periplasm) | 1-octadec-11-enoyl-sn-glycerol 3-phosphate + H2O <=> 2 H+ + Glycerol-3-phosphate + octadecenoate | cytosol | 3.1.1.5 | MBD2278949.1 | -
anteisopentadecanoyl-CDPdiacylglycerol:sn-glycerol-3-phosphate 3-phosphatidyltransferase | CDP-1,2-dianteisopentadecanoylglycerol + Glycerol-3-phosphate <=> Dianteisopentadecanoylphosphatidylglycerophosphate + CMP | cytosol | 2.7.8.5 | MBD2277525.1 | -
Lysophospholipase L1 (2-acylglycerophosphotidate, n-C16:0) (periplasm) | 1-hexadecanoyl-sn-glycerol 3-phosphate + H2O <=> 2 H+ + Glycerol-3-phosphate + Palmitate | cytosol | 3.1.1.5 | MBD2278949.1 | -
Phosphatidylglycerol synthase (n-C16:0) | CDP-1,2-dihexadecanoylglycerol + Glycerol-3-phosphate <=> Phosphatidylglycerophosphate dihexadecanoyl + CMP | cytosol | 2.7.8.5 | MBD2277525.1 | -
Phosphatidylglycerol synthase (n-C18:1) | CDP-1,2-dioctadec-11-enoylglycerol + Glycerol-3-phosphate <=> Phosphatidylglycerophosphate dioctadec-11-enoyl + CMP | cytosol | 2.7.8.5 | MBD2277525.1 | -
Lysophospholipase L2 (2-acylglycerophosphotidate, n-C18:0) | 2-octadecanoyl-sn-glycerol 3-phosphate + H2O <=> ocdca + 2 H+ + Glycerol-3-phosphate | cytosol | 3.1.1.5 | MBD2278949.1 | -
Lysophospholipase L1 (2-acylglycerophosphotidate, n-C18:0) (periplasm) | 1-octadecanoyl-sn-glycerol 3-phosphate + H2O <=> H+ + Glycerol-3-phosphate + ocdca | cytosol | 3.1.1.5 | MBD2278949.1 | -
isohexadecanoyl-CDPdiacylglycerol:sn-glycerol-3-phosphate 3-phosphatidyltransferase | Glycerol-3-phosphate + CDP-1,2-diisohexadecanoylglycerol <=> Diisohexadecanoylphosphatidylglycerophosphate + CMP | cytosol | 2.7.8.5 | MBD2277525.1 | -
Lysophospholipase L2 (2-acylglycerophosphotidate, n-C16:1) | 2-hexadec-9-enoyl-sn-glycerol 3-phosphate + H2O <=> 2 H+ + Glycerol-3-phosphate + hexadecenoate | cytosol | 3.1.1.5 | MBD2278949.1 | -
Phosphatidylglycerol synthase (n-C18:0) | Glycerol-3-phosphate + CDP-1,2-dioctadecanoylglycerol <=> Phosphatidylglycerophosphate dioctadecanoyl + CMP | cytosol | 2.7.8.5 | MBD2277525.1 | -
phosphatidylglycerol phosphate phosphatase (n-C18:0) | H2O + Phosphatidylglycerophosphate dioctadecanoyl => Phosphate + H+ + Phosphatidylglycerol dioctadecanoyl | cytosol | 3.1.3.27 | - | -
stearoyl-cardiolipin synthase | 2 Phosphatidylglycerol dioctadecanoyl => Glycerol + Stearoylcardiolipin (B. subtilis) | cytosol | - | - | -
Lysophospholipase L2 (2-acylglycerophosphotidate, n-C16:0) | 2-hexadecanoyl-sn-glycerol 3-phosphate + H2O <=> 2 H+ + Glycerol-3-phosphate + Palmitate | cytosol | 3.1.1.5 | MBD2278949.1 | -
Phosphatidylglycerol synthase (n-C14:1) | Glycerol-3-phosphate + CDP-1,2-ditetradec-7-enoylglycerol <=> Phosphatidylglycerophosphate ditetradec-7-enoyl + CMP | cytosol | 2.7.8.5 | MBD2277525.1 | -
Lysophospholipase L2 (2-acylglycerophosphotidate, n-C14:0) | 2-tetradecanoyl-sn-glycerol 3-phosphate + H2O <=> 2 H+ + Glycerol-3-phosphate + Myristic acid | cytosol | 3.1.1.5 | MBD2278949.1 | -
Glycerophosphodiester phosphodiesterase (Glycerophosphoserine) | Glycerophosphoserine + H2O <=> L-Serine + H+ + Glycerol-3-phosphate | cytosol | 3.1.4.46 | MBD2280506.1 or MBD2277979.1 or MBD2278506.1 or MBD2280403.1 | -
L-Serine hydro-lyase (adding homocysteine) | Homocysteine + L-Serine <=> Cystathionine + H2O | cytosol | 4.2.1.22 | MBD2277232.1 | -
Phosphatidylserine syntase (n-C18:0) | L-Serine + CDP-1,2-dioctadecanoylglycerol => CMP + 2 H+ + phosphatidylserine dioctadecanoyl | cytosol | 2.7.8.8 | - | -
Phosphatidylserine decarboxylase (n-C18:0) | phosphatidylserine dioctadecanoyl + 2 H+ => CO2 + phosphatidylethanolamine dioctadecanoyl | cytosol | 4.1.1.65 | - | -
anteisoheptadecanoyl-CDPdiacylglycerol:sn-glycerol-3-phosphate 3-phosphatidyltransferase | Glycerol-3-phosphate + CDP-1,2-dianteisoheptadecanoylglycerol <=> Dianteisoheptadecanoylphosphatidylglycerophosphate + CMP | cytosol | 2.7.8.5 | MBD2277525.1 | -
Phosphatidylglycerol synthase (n-C14:0) | CDP-1,2-ditetradecanoylglycerol + Glycerol-3-phosphate <=> Phosphatidylglycerophosphate ditetradecanoyl + CMP | cytosol | 2.7.8.5 | MBD2277525.1 | -
isoheptadecanoyl-CDPdiacylglycerol:sn-glycerol-3-phosphate 3-phosphatidyltransferase | CDP-1,2-diisoheptadecanoylglycerol + Glycerol-3-phosphate <=> Diisoheptadecanoylphosphatidylglycerophosphate + CMP | cytosol | 2.7.8.5 | MBD2277525.1 | -
glycerol-3-phosphate acyltransferase (C16:0) | Palmitoyl-ACP + 2 H+ + Glycerol-3-phosphate => ACP + 1-hexadecanoyl-sn-glycerol 3-phosphate | cytosol | 2.3.1.15 | MBD2276770.1 or MBD2280527.1 | -
Lysophospholipase L1 (2-acylglycerophosphotidate, n-C16:1) (periplasm) | 1-hexadec-9-enoyl-sn-glycerol 3-phosphate + H2O <=> 2 H+ + Glycerol-3-phosphate + hexadecenoate | cytosol | 3.1.1.5 | MBD2278949.1 | -
isotetradecanoyl-CDPdiacylglycerol:sn-glycerol-3-phosphate 3-phosphatidyltransferase | Glycerol-3-phosphate + CDP-1,2-diisotetradecanoylglycerol <=> Diisotetradecanoylphosphatidylglycerophosphate + CMP | cytosol | 2.7.8.5 | MBD2277525.1 | -
Lysophospholipase L1 (2-acylglycerophosphotidate, n-C14:0) (periplasm) | H2O + 1-tetradecanoyl-sn-glycerol 3-phosphate <=> H+ + Glycerol-3-phosphate + Myristic acid | cytosol | 3.1.1.5 | MBD2278949.1 | -
Phosphatidylglycerol synthase (n-C12:0) | Glycerol-3-phosphate + CDP-1,2-didodecanoylglycerol <=> Phosphatidylglycerophosphate didodecanoyl + CMP | cytosol | 2.7.8.5 | MBD2277525.1 | -
Phosphatidylglycerol synthase (n-C16:1) | Glycerol-3-phosphate + CDP-1,2-dihexadec-9-enoylglycerol <=> Phosphatidylglycerophosphate dihexadec-9-enoyl + CMP | cytosol | 2.7.8.5 | MBD2277525.1 | -
Lysophospholipase L2 (2-acylglycerophosphoethanolamine, n-C14:0) | 2-Acyl-sn-glycero-3-phosphoethanolamine tetradecanoyl + H2O <=> Myristic acid + H+ + Glycerophosphoethanolamine | cytosol | 3.1.1.5 | MBD2278949.1 | -
Lysophospholipase L1 (2-acylglycerophosphoethanolamine, n-C16:1) (periplasm) | 1-Acyl-sn-glycero-3-phosphoethanolamine hexadec-9-enoyl + H2O <=> Glycerophosphoethanolamine + hexadecenoate + H+ | cytosol | 3.1.1.5 | MBD2278949.1 | -
Lysophospholipase L2 (2-acylglycerophosphoethanolamine, n-C12:0) | 2-Acyl-sn-glycero-3-phosphoethanolamine dodecanoyl + H2O <=> H+ + Glycerophosphoethanolamine + ddca | cytosol | 3.1.1.5 | MBD2278949.1 | -
Lysophospholipase L1 (2-acylglycerophosphoethanolamine, n-C18:1) (periplasm) | L-2-Lysophosphatidylethanolamine + H2O <=> H+ + Glycerophosphoethanolamine + octadecenoate | cytosol | 3.1.1.5 | MBD2278949.1 | -
Lysophospholipase L2 (2-acylglycerophosphoethanolamine, n-C16:0) | 2-Acyl-sn-glycero-3-phosphoethanolamine (n-C16:0) + H2O <=> Palmitate + H+ + Glycerophosphoethanolamine | cytosol | 3.1.1.5 | MBD2278949.1 | -
Lysophospholipase L1 (2-acylglycerophosphoglycerol, n-C16:0) (periplasm) | 1-Acyl-sn-glycero-3-phosphoglycerol hexadecanoyl + H2O <=> H+ + Palmitate + Glycerophosphoglycerol | cytosol | 3.1.1.5 | MBD2278949.1 | -
Lysophospholipase L2 (2-acylglycerophosphoglycerol, n-C16:0) | 2-Acyl-sn-glycero-3-phosphoglycerol hexadecanoyl + H2O <=> H+ + Palmitate + Glycerophosphoglycerol | cytosol | 3.1.1.5 | MBD2278949.1 | -
Lysophospholipase L1 (2-acylglycerophosphoethanolamine, n-C16:0) (periplasm) | 1-Acyl-sn-glycero-3-phosphoethanolamine hexadecanoyl + H2O <=> H+ + Palmitate + Glycerophosphoethanolamine | cytosol | 3.1.1.5 | MBD2278949.1 | -
Lysophospholipase L2 (2-acylglycerophosphoethanolamine, n-C18:1) | 2-Acyl-sn-glycero-3-phosphoethanolamine octadec-11-enoyl + H2O <=> H+ + Glycerophosphoethanolamine + octadecenoate | cytosol | 3.1.1.5 | MBD2278949.1 | -
Lysophospholipase L2 (2-acylglycerophosphoethanolamine, n-C18:0) | 2-Acyl-sn-glycero-3-phosphoethanolamine (n-C18:0) + H2O <=> H+ + Glycerophosphoethanolamine + ocdca | cytosol | 3.1.1.5 | MBD2278949.1 | -
Lysophospholipase L1 (2-acylglycerophosphoethanolamine, n-C14:0) (periplasm) | 1-Acyl-sn-glycero-3-phosphoethanolamine tetradecanoyl + H2O <=> H+ + Glycerophosphoethanolamine + Myristic acid | cytosol | 3.1.1.5 | MBD2278949.1 | -
Lysophospholipase L1 (2-acylglycerophosphoethanolamine, n-C12:0) (periplasm) | 1-Acyl-sn-glycero-3-phosphoethanolamine dodecanoyl + H2O <=> H+ + Glycerophosphoethanolamine + ddca | cytosol | 3.1.1.5 | MBD2278949.1 | -
Lysophospholipase L1 (2-acylglycerophosphoethanolamine, n-C14:1) (periplasm) | 1-Acyl-sn-glycero-3-phosphoethanolamine tetradec-7-enoyl + H2O <=> H+ + Glycerophosphoethanolamine + tetradecenoate | cytosol | 3.1.1.5 | MBD2278949.1 | -
Lysophospholipase L2 (2-acylglycerophosphoethanolamine, n-C16:1) | 2-Acyl-sn-glycero-3-phosphoethanolamine hexadec-9-enoyl + H2O <=> H+ + Glycerophosphoethanolamine + hexadecenoate | cytosol | 3.1.1.5 | MBD2278949.1 | -
Lysophospholipase L1 (2-acylglycerophosphoglycerol, n-C16:1) (periplasm) | 1-Acyl-sn-glycero-3-phosphoglycerol hexadec-9-enoyl + H2O <=> H+ + Glycerophosphoglycerol + hexadecenoate | cytosol | 3.1.1.5 | MBD2278949.1 | -
Glycerophosphodiester phosphodiesterase (Glycerophosphoglycerol) | Glycerophosphoglycerol + H2O => Glycerol + H+ + Glycerol-3-phosphate | cytosol | 3.1.4.46 | MBD2280506.1 or MBD2277979.1 or MBD2278506.1 or MBD2280403.1 | -
Lysophospholipase L2 (2-acylglycerophosphoglycerol, n-C12:0) | 2-Acyl-sn-glycero-3-phosphoglycerol dodecanoyl + H2O <=> H+ + ddca + Glycerophosphoglycerol | cytosol | 3.1.1.5 | MBD2278949.1 | -
Lysophospholipase L1 (2-acylglycerophosphoglycerol, n-C12:0) (periplasm) | 1-Acyl-sn-glycero-3-phosphoglycerol dodecanoyl + H2O <=> H+ + ddca + Glycerophosphoglycerol | cytosol | 3.1.1.5 | MBD2278949.1 | -
Lysophospholipase L1 (2-acylglycerophosphoglycerol, n-C18:0) (periplasm) | 1-Acyl-sn-glycero-3-phosphoglycerol octadecanoyl + H2O <=> H+ + ocdca + Glycerophosphoglycerol | cytosol | 3.1.1.5 | MBD2278949.1 | -
Lysophospholipase L2 (2-acylglycerophosphoglycerol, n-C18:0) | 2-Acyl-sn-glycero-3-phosphoglycerol octadecanoyl + H2O <=> H+ + ocdca + Glycerophosphoglycerol | cytosol | 3.1.1.5 | MBD2278949.1 | -
Lysophospholipase L1 (2-acylglycerophosphoglycerol, n-C14:1) (periplasm) | 1-Acyl-sn-glycero-3-phosphoglycerol tetradec-7-enoyl + H2O <=> H+ + Glycerophosphoglycerol + tetradecenoate | cytosol | 3.1.1.5 | MBD2278949.1 | -
Lysophospholipase L2 (2-acylglycerophosphoglycerol, n-C14:0) | 2-Acyl-sn-glycero-3-phosphoglycerol tetradecanoyl + H2O <=> H+ + Glycerophosphoglycerol + Myristic acid | cytosol | 3.1.1.5 | MBD2278949.1 | -
Lysophospholipase L2 (2-acylglycerophosphoglycerol, n-C18:1) | 2-Acyl-sn-glycero-3-phosphoglycerol octadec-11-enoyl + H2O <=> H+ + Glycerophosphoglycerol + octadecenoate | cytosol | 3.1.1.5 | MBD2278949.1 | -
Lysophospholipase L1 (2-acylglycerophosphoglycerol, n-C14:0) (periplasm) | 1-Acyl-sn-glycero-3-phosphoglycerol tetradecanoyl + H2O <=> H+ + Glycerophosphoglycerol + Myristic acid | cytosol | 3.1.1.5 | MBD2278949.1 | -
Lysophospholipase L1 (2-acylglycerophosphoglycerol, n-C18:1) (periplasm) | 1-Acyl-sn-glycero-3-phosphoglycerol octadec-11-enoyl + H2O <=> H+ + Glycerophosphoglycerol + octadecenoate | cytosol | 3.1.1.5 | MBD2278949.1 | -
Lysophospholipase L2 (2-acylglycerophosphoglycerol, n-C16:1) | 2-Acyl-sn-glycero-3-phosphoglycerol hexadec-9-enoyl + H2O <=> H+ + Glycerophosphoglycerol + hexadecenoate | cytosol | 3.1.1.5 | MBD2278949.1 | -
fatty-acid--CoA ligase (hexadecenoate), peroxisomal | ATP + CoA + hexadecenoate => Hexadecenoyl-CoA + PPi + AMP | cytosol | - | MBD2280227.1 or MBD2279730.1 or MBD2281511.1 | -
fatty-acid--CoA ligase (octadecenoate) | ATP + CoA + octadecenoate => Octadecenoyl-CoA + PPi + AMP | cytosol | - | MBD2280227.1 or MBD2279730.1 or MBD2281511.1 | -
DNA replication | => DNA replication | cytosol | - | MBD2277283.1 or ((MBD2278646.1 or MBD2280504.1) and MBD2280521.1 and (MBD2277579.1 or MBD2280646.1) and (MBD2279667.1 or MBD2278596.1) and MBD2278270.1 and MBD2277763.1 and MBD2281321.1 and MBD2279102.1 and MBD2281441.1 and (MBD2277616.1 or MBD2276882.1 or MBD2277801.1) and MBD2278751.1 and MBD2277422.1 and MBD2277694.1 and MBD2279064.1 and MBD2280740.1) | -
aminopeptidase | gly-asp-L + H2O <=> L-Aspartate + Glycine | cytosol | 3.4.13.18 | MBD2278544.1 or MBD2278544.1 or MBD2281446.1 or MBD2278368.1 or MBD2280749.1 | -
Gly-Phe aminopeptidase | Gly-Phe + H2O <=> L-Phenylalanine + Glycine | cytosol | 3.4.11.2 | MBD2278544.1 or MBD2278544.1 or MBD2281446.1 or MBD2278368.1 or MBD2280749.1 | -
aminopeptidase | L-alanylglycine + H2O <=> L-Alanine + Glycine | cytosol | 3.4.13.18 | MBD2278544.1 or MBD2278544.1 or MBD2281446.1 or MBD2278368.1 or MBD2280749.1 | -
Gly-Try aminopeptidase | Gly-Tyr + H2O <=> Glycine + L-Tyrosine | cytosol | 3.4.11.2 | MBD2278544.1 or MBD2278544.1 or MBD2281446.1 or MBD2278368.1 or MBD2280749.1 | -
aminopeptidase | Gly-Gln + H2O <=> Glycine + L-Glutamine | cytosol | 3.4.13.18 | MBD2278544.1 or MBD2278544.1 or MBD2281446.1 or MBD2278368.1 or MBD2280749.1 | -
Gly-Cys aminopeptidase | Gly-Cys + H2O <=> Glycine + L-Cysteine | cytosol | 3.4.11.2 | MBD2278544.1 or MBD2278544.1 or MBD2281446.1 or MBD2278368.1 or MBD2280749.1 | -
methionyl aminopeptidase | gly-glu-L + H2O <=> L-Glutamate + Glycine | cytosol | - | MBD2278544.1 or MBD2278544.1 or MBD2281446.1 or MBD2278368.1 or MBD2280749.1 | -
10-Formyltetrahydrofolate:L-glutamate ligase (ADP-forming) | 10-Formyltetrahydrofolate + ATP + L-Glutamate => 10-Formyl-THF-L-glutamate + ADP + Phosphate + H+ | cytosol | 6.3.2.12, 6.3.2.17 | MBD2279619.1 and MBD2279619.1 | -
methionyl aminopeptidase | ala-L-glu-L + H2O <=> L-Glutamate + L-Alanine | cytosol | - | MBD2278544.1 or MBD2278544.1 or MBD2281446.1 or MBD2278368.1 or MBD2280749.1 | -
gamma-glutamyltranspeptidase family protein | L-Glutamate + H+ + L-3-Cyanoalanine => gamma-Glutamyl-3-aminopropiononitrile + H2O + CO2 | cytosol | 2.3.2.2 | MBD2279800.1 | -
methionyl aminopeptidase | ala-L-Thr-L + H2O <=> L-Threonine + L-Alanine | cytosol | - | MBD2278544.1 or MBD2278544.1 or MBD2281446.1 or MBD2278368.1 or MBD2280749.1 | -
aminopeptidase | Ala-Gln + H2O <=> L-Alanine + L-Glutamine | cytosol | 3.4.13.18 | MBD2278544.1 or MBD2278544.1 or MBD2281446.1 or MBD2278368.1 or MBD2280749.1 | -
aminopeptidase | ala-L-asp-L + H2O <=> L-Alanine + L-Aspartate | cytosol | 3.4.13.18 | MBD2278544.1 or MBD2278544.1 or MBD2281446.1 or MBD2278368.1 or MBD2280749.1 | -
aminopeptidase | Ala-His + H2O <=> L-Alanine + L-Histidine | cytosol | 3.4.13.18 | MBD2278544.1 or MBD2278544.1 or MBD2281446.1 or MBD2278368.1 or MBD2280749.1 | -
methionyl aminopeptidase | met-L-ala-L + H2O + H+ <=> L-Alanine + L-Methionine | cytosol | - | MBD2278544.1 or MBD2278544.1 or MBD2281446.1 or MBD2278368.1 or MBD2280749.1 | -
aminopeptidase | Gly-Met + H2O <=> Glycine + L-Methionine | cytosol | 3.4.13.18 | MBD2278544.1 or MBD2278544.1 or MBD2281446.1 or MBD2278368.1 or MBD2280749.1 | -
Gly-Leu aminopeptidase | Gly-Leu + H2O <=> Glycine + L-Leucine | cytosol | 3.4.11.2 | MBD2278544.1 or MBD2278544.1 or MBD2281446.1 or MBD2278368.1 or MBD2280749.1 | -
methionyl aminopeptidase | gly-asn-L + H2O <=> Glycine + L-Asparagine | cytosol | - | MBD2278544.1 or MBD2278544.1 or MBD2281446.1 or MBD2278368.1 or MBD2280749.1 | -
O-Succinylbenzoyl-CoA 1,4-dihydroxy-2-naphthoate-lyase | Succinylbenzoyl-CoA => CoA + 1-4-Dihydroxy-2-naphthoate | cytosol | 4.1.3.36 | MBD2280629.1 | -
1-tetradecanoyl-sn-glycerol 3-phosphate O-acyltransferase (n-C14:0) | 1-tetradecanoyl-sn-glycerol 3-phosphate + H+ + Myristoyl-ACP => 1,2-ditetradecanoyl-sn-glycerol 3-phosphate + ACP | cytosol | 2.3.1.51 | MBD2280994.1 | -
CDP-diacylglycerol synthetase (n-C14:0) | CTP + 1,2-ditetradecanoyl-sn-glycerol 3-phosphate => PPi + H+ + CDP-1,2-ditetradecanoylglycerol | cytosol | 2.7.7.41 | MBD2279583.1 | -
diacylglycerol kinase (n-C14:1) | 1,2-Diacyl-sn-glycerol ditetradec-7-enoyl + ATP => 1,2-ditetradec-7-enoyl-sn-glycerol 3-phosphate + ADP | cytosol | 2.7.1.107 | MBD2278166.1 | -
CDP-diacylglycerol synthetase (n-C14:1) | CTP + 1,2-ditetradec-7-enoyl-sn-glycerol 3-phosphate => CDP-1,2-ditetradec-7-enoylglycerol + PPi + H+ | cytosol | 2.7.7.41 | MBD2279583.1 | -
anteisoheptadecanoyl-Diacylglycerol kinase | 1,2-Dianteisoheptadecanoyl-sn-glycerol + ATP <=> 1,2-dianteisoheptadecanoyl-sn-glycerol 3-phosphate + ADP | cytosol | 2.7.1.107 | MBD2278166.1 | -
anteisoheptadecanoyl-phosphatidate cytidylyltransferase | CTP + 1,2-dianteisoheptadecanoyl-sn-glycerol 3-phosphate => CDP-1,2-dianteisoheptadecanoylglycerol + PPi + H+ | cytosol | 2.7.7.41 | MBD2279583.1 | -
6-methyl-trans-oct-2-enoyl-ACP:NAD+ oxidoreductase (A-specific) | 6-methyl-trans-oct-2-enoyl-ACP + NADH + H+ => 6-methyl-octanoyl-ACP + NAD | cytosol | 1.3.1.0 | MBD2277752.1 | -
5-methyl-3-hydroxy-hexanoyl-ACP hydro-lyase | 5-methyl-3-hydroxy-hexanoyl-ACP <=> 5-methyl-trans-hex-2-enoyl-ACP + H2O | cytosol | 4.2.1.0 | MBD2277861.1 | -
5-methyl-trans-hex-2-enoyl-ACP:NAD+ oxidoreductase (A-specific) | NADH + H+ + 5-methyl-trans-hex-2-enoyl-ACP => 5-methyl-hexanoyl-ACP + NAD | cytosol | 1.3.1.0 | MBD2277752.1 | -
NADH dehydrogenase (menaquinone-8 & 0 protons) | Menaquinone 8 + NADH + H+ => Menaquinol 8 + NAD | cytosol | 1.6.5.3 | MBD2280479.1 or MBD2277200.1 | -
7-methyl-3-hydroxy-octanoyl-ACP hydro-lyase | 7-methyl-3-hydroxy-octanoyl-ACP <=> H2O + 7-methyl-trans-oct-2-enoyl-ACP | cytosol | 4.2.1.0 | MBD2277861.1 | -
7-methyl-trans-oct-2-enoyl-ACP:NAD+ oxidoreductase (A-specific) | NADH + 7-methyl-trans-oct-2-enoyl-ACP + H+ => NAD + 7-methyl-octanoyl-ACP | cytosol | 1.3.1.0 | MBD2277752.1 | -
12-methyl-trans-tetra-dec-2-enoyl-ACP:NAD+ oxidoreductase (A-specific) | 12-methyl-trans-tetra-dec-2-enoyl-ACP + NADH + H+ => 12-methyl-tetra-decanoyl-ACP + NAD | cytosol | 1.3.1.0 | MBD2277752.1 | -
quinone reductase | 2-Demethylmenaquinone 8 + NADH + H+ => NAD + 2-Demethylmenaquinol 8 | cytosol | 1.6.5.2, 1.6.5.3 | MBD2280479.1 or MBD2277200.1 | -
dihydroorotic acid (menaquinone-8) | S-Dihydroorotate + Menaquinone 8 => Orotate + Menaquinol 8 | cytosol | 1.3.3.1 | MBD2278541.1 | -
ATP:L-selenomethione S-adenosyltransferase | Selenomethionine + H2O + ATP => Se-Adenosylselenomethionine + Phosphate + PPi + H+ | cytosol | 2.5.1.6 | MBD2279376.1 | -
NAD kinase (dTTP) | TTP + NAD => dTDP + NADP + H+ | cytosol | 2.7.1.23 | MBD2280533.1 or MBD2278146.1 | -
palmitoyl-lipoteichoic acid synthesis (n=24), linked, N-acetylglucosamine substituted | Palmitoyllipoteichoic acid (n=24), linked, unsubstituted + 24 UDP-N-acetylglucosamine <=> Palmitoyllipoteichoic acid (n=24), linked, N-acetyl-D-glucosamine + 24 UDP | cytosol | 2.7.8.- | MBD2281309.1 | -
methionyl aminopeptidase | gly-pro-L + H2O => L-Proline + Glycine | cytosol | - | MBD2278544.1 or MBD2278544.1 or MBD2281446.1 or MBD2278368.1 or MBD2280749.1 | -
proline oxidase | L-Proline + Ubiquinone-8 => H+ + 1-Pyrroline-5-carboxylate + Ubiquinol-8 | cytosol | 1.5.1.2 | MBD2280867.1 | -
FACOAL150(anteiso) | fa4 + ATP + CoA => fa4coa + PPi + AMP | cytosol | 6.2.1.3 | MBD2280227.1 or MBD2279730.1 or MBD2281511.1 | -
UDP-N-acetyl-D-mannosaminuronic acid transferase | Undecaprenyl diphospho N-acetyl-glucosamine + UDP-N-acetyl-D-mannosaminouronate <=> Undecaprenyl-diphospho-N-acetylglucosamine-N-acetylmannosaminuronate + UDP | cytosol | - | MBD2278360.1 | -
N-Acetyl-D-glucosamine(anhydrous)N-Acetylmuramyl-tetrapeptide beta -1,4-N-acetylglucosaminidase | N-Acetyl-D-glucosamine(anhydrous)N-Acetylmuramyl-tetrapeptide + H2O <=> N-Acetyl-D-glucosamine + 1,6-anhydrous-N-Acetylmuramyl-tetrapeptide | cytosol | - | MBD2280300.1 | -
anhydrous-N-Acetylmuramyl-tetrapeptide amidase | H2O + 1,6-anhydrous-N-Acetylmuramyl-tetrapeptide <=> L-alanine-D-glutamate-meso-2,6-diaminoheptanedioate-D-alanine + 1,6-anhydrous-N-Acetylmuramate | cytosol | - | MBD2277980.1 or MBD2277570.1 or MBD2277571.1 or MBD2277867.1 | -
N-Acetyl-D-glucosamine(anhydrous)N-Acetylmuramyl-tetrapeptide amidase | H2O + N-Acetyl-D-glucosamine(anhydrous)N-Acetylmuramyl-tetrapeptide <=> L-alanine-D-glutamate-meso-2,6-diaminoheptanedioate-D-alanine + N-Acetyl-D-glucosamine(anhydrous)N-Acetylmuramic acid | cytosol | - | MBD2277980.1 or MBD2277570.1 or MBD2277571.1 or MBD2277867.1 | -
N-Acetyl-D-glucosamine(anhydrous)N-Acetylmuramyl-tripeptide amidase | N-Acetyl-D-glucosamine(anhydrous)N-Acetylmuramyl-tripeptide + H2O <=> L-alanine-D-glutamate-meso-2,6-diaminoheptanedioate + N-Acetyl-D-glucosamine(anhydrous)N-Acetylmuramic acid | cytosol | - | MBD2277980.1 or MBD2277570.1 or MBD2277571.1 or MBD2277867.1 | -
anhydrous-N-Acetylmuramyl-tripeptide amidase | 1,6-anhydrous-N-Acetylmuramyl-tripeptide + H2O <=> L-alanine-D-glutamate-meso-2,6-diaminoheptanedioate + 1,6-anhydrous-N-Acetylmuramate | cytosol | - | MBD2277980.1 or MBD2277570.1 or MBD2277571.1 or MBD2277867.1 | -
1,6-anhydrous-N-Acetylmuramate kinase | 1,6-anhydrous-N-Acetylmuramate + H2O + ATP => MurNAc 6-phosphate + ADP | cytosol | - | MBD2277416.1 | -
isopentadecanoyl-Diacylglycerol kinase | 1,2-Diisopentadecanoyl-sn-glycerol + ATP <=> 1,2-diisopentadecanoyl-sn-glycerol 3-phosphate + ADP | cytosol | 2.7.1.107 | MBD2278166.1 | -